Sulfur Metabolism (Ethanesulfonate) (SMP0419487)

Organism: Bacteroides thetaiotaomicron VPI-5482
Category: Metabolite Pathway / Metabolic
Propagated by homology from SMP0000942

Description
The sulfur metabolism pathway starts in three possible ways. The first is the uptake of sulfate through an active transport reaction via a sulfate transport system containing an ATP-binding protein which hydrolyses ATP. Sulfate is converted by the sulfate adenylyltransferase enzymatic complex to adenosine phosphosulfate through the addition of adenine from a molecule of ATP, along with one phosphate group. Adenosine phosphosulfate is further converted to phoaphoadenosine phosphosulfate through an ATP hydrolysis and dehydrogenation reaction by the adenylyl-sulfate kinase. Phoaphoadenosine phosphosulfate is finally dehydrogenated and converted to sulfite by phosphoadenosine phosphosulfate reductase. This reaction requires magnesium, and adenosine 3',5'-diphosphate is the bi-product. A thioredoxin is also oxidized. Sulfite can also be produced from the dehydrogenation of cyanide along with the conversion of thiosulfate to thiocyanate by the thiosulfate sulfurtransferase enzymatic complex. Sulfite next undergoes a series of reactions that lead to the production of pyruvic acid, which is a precursor for pathways such as gluconeogenesis. The first reaction in this series is the conversion of sulfite to hydrogen sulfide through hygrogenation and the deoxygenation of sulfite to form a water molecule. The reaction is catalyzed by the sulfite reductase [NADPH] flavoprotein alpha and beta components. Siroheme, 4Fe-4S, flavin mononucleotide, and FAD function as cofactors or prosthetic groups. Hydrogen sulfide next undergoes dehydrogenation in a reversible reaction to form L-Cysteine and acetic acid, via the cysteine synthase complex and the coenzyme pyridoxal 5'-phosphate. L-Cysteine is dehydrogenated and converted to 2-aminoacrylic acid (a bronsted acid) and hydrogen sulfide(which may be reused) by a larger enzymatic complex composed of cysteine synthase A/B, protein malY, cystathionine-β-lyase, and tryptophanase, along with the coenzyme pyridoxal 5'-phosphate. 2-aminoacrylic acid isomerizes to 2-iminopropanoate, which along with a water molecule and a hydrogen ion is lastly converted to pyruvic acid and ammonium in a spontaneous fashion. The second possible initial starting point for sulfur metabolism is the import of taurine(an alternate sulfur source) into the cytoplasm via the taurine ABC transporter complex. Taurine, oxoglutaric acid, and oxygen are converted to sulfite by the alpha-ketoglutarate-dependent taurine dioxygenase. Carbon dioxide, succinic acid, and aminoacetaldehyde are bi-products of this reaction. Sulfite next enters pyruvic acid synthesis as already described. The third variant of sulfur metabolism starts with the import of an alkyl sulfate, in this case 1-butanesulfonate, into the cytoplasm via an aliphatic sulfonate ABC transporter complex which hydrolyses ATP. 1-butanesulfonate is dehydrogenated and along with oxygen is converted to sulfite and betaine aldehyde by the FMNH2-dependent alkanesulfonate monooxygenase enzyme. Water and flavin mononucleotide(which is used in a subsequent reaction as a prosthetic group) are also produced. Sulfite is next converted to pyruvic acid by the process already described.